One subsystem of PlantCoreMetabolism v2.0.0 (ljs1002/A-role-for-fermentation-in-aerobic-conditions-as-revealed-by-computational-analysis), a genome-scale metabolic model of an organism or community that the file does not name: 4 reactions.

1. PHOSPHOGLUCMUT-RXN:|Phosphoglucomutase|, EC 5.4.2.2
   GLC-1-P <-> GLC-6-P  (plastid)

2. PHOSPHOGLUCMUT-RXN:|Phosphoglucomutase|, EC 5.4.2.2
   GLC-1-P <-> GLC-6-P  (cytoplasm)

3. GLUCOKIN-RXN:Glucokinase, EC 2.7.1.2
   beta-D-Glucose + 0.35 aATP + 0.65 ATP -> 0.5 ADP + 0.85 H+ + 0.5 aADP + GLC-6-P  (cytoplasm)

4. GLUCOKIN-RXN:Glucokinase, EC 2.7.1.2
   0.1 aATP + 0.9 ATP + beta-D-Glucose -> GLC-6-P + 0.2 aADP + 0.8 ADP + 0.9 H+  (plastid)

Subsystem: glucoseandglucose-1-phosphatedegradation